One subsystem of AGORA2 Bifidobacterium adolescentis ATCC 15703, a genome-scale metabolic model of Bifidobacterium adolescentis ATCC 15703, version 2.01: 7 reactions and 1 gene.

1. Ferrochelatase, Cytosol
   Fe2+ + Protoporphyrin => 2 H+ + Protoheme  (cytosol)
   MetaNetX MNXR70157

2. glutamate-1-semialdehyde aminotransferase, EC 5.4.3.8
   L-Glutamate 1-semialdehyde <=> 5-Amino-4-oxopentanoate  (cytosol)
   MetaNetX MNXR2422

3. Porphobilinogen Synthase, EC 4.2.1.24
   2 5-Amino-4-oxopentanoate => 2 H2O + H+ + Porphobilinogen  (cytosol)
   Rhea 24067; KEGG R00036; MetaNetX MNXR103095

4. Hydroxymethylbilane Synthase, EC 2.5.1.61, 4.3.1.8
   H2O + 4 Porphobilinogen => Hydroxymethylbilane + 4 Ammonium  (cytosol)
   Rhea 13188; KEGG R00084; MetaNetX MNXR100658

5. Uroporphyrinogen-Iii Synthase, EC 4.2.1.75
   Hydroxymethylbilane => H2O + Uroporphyrinogen III  (cytosol)
   KEGG R03165; MetaNetX MNXR105139

6. Uroporphyrinogen Decarboxylase (Uroporphyrinogen Iii), EC 4.1.1.37
   4 H+ + Uroporphyrinogen III => 4 CO2 + Coproporphyrinogen III  (cytosol)
   KEGG R03197; MetaNetX MNXR105140

7. Coproporphyrinogen Oxidase (O2 Required), EC 1.3.3.3
   Coproporphyrinogen III + 2 H+ + O2 => 2 CO2 + 2 H2O + Protoporphyrinogen IX  (cytosol)
   Genes: 367928.17.peg.803
   Rhea 18260; KEGG R03220; MetaNetX MNXR96880

Subsystem: Heme synthesis